One subsystem of AGORA2 Salmonella enterica subsp enterica serovar Typhimurium str STm9, a genome-scale metabolic model of Salmonella enterica subsp enterica serovar Typhimurium str STm9, version 2.01: 32 reactions and 50 genes.

1. 5-dehydro-D-gluconate reductase, EC 1.1.1.69
   5-Dehydro-D-gluconate + H+ + NADPH <=> D-gluconate + NADP+  (cytosol)
   Genes: B577_RS33155 or WP_000998688.1

2. D-Glucono-1,5-lactone lactonohydrolase, EC 3.1.1.17
   Gluconolactone + H2O <=> D-gluconate + H+  (cytosol)
   Genes: WP_000210995.1

3. Gluconate dehydratase, EC 4.2.1.39
   D-gluconate => 2-Dehydro-3-deoxy-D-gluconate + H2O  (cytosol)
   Genes: WP_001273723.1 or B577_RS47020

4. gluconokinase, EC 2.7.1.12
   ATP + D-gluconate => 6-Phospho-D-gluconate + ADP + H+  (cytosol)
   Genes: (B577_RS33165 or B577_RS47760 or WP_000108342.1) or (B577_RS33165 or B577_RS47760 or WP_000108342.1)

5. 6-phosphogluconate dehydratase, EC 4.2.1.12
   6-Phospho-D-gluconate => 2-Dehydro-3-deoxy-D-gluconate 6-phosphate + H2O  (cytosol)
   Genes: 1218149.3.1840_2.peg

6. 2-dehydro-3-deoxy-phosphogluconate aldolase, EC 4.1.2.14
   2-Dehydro-3-deoxy-D-gluconate 6-phosphate => Glyceraldehyde 3-phosphate + Pyruvate  (cytosol)

7. Transaldolase, EC 2.2.1.2
   Glyceraldehyde 3-phosphate + Sedoheptulose 7-phosphate <=> D-Erythrose 4-phosphate + D-Fructose 6-phosphate  (cytosol)
   Genes: 1218149.3.2502_41.peg or 1218149.3.4514_41.peg

8. Sedoheptulose 1,7-bisphosphate D-glyceraldehyde-3-phosphate-lyase, EC 4.1.2.13
   Sedoheptulose 1,7-bisphosphate <=> Dihydroxyacetone phosphate + D-Erythrose 4-phosphate  (cytosol)
   Genes: B577_RS40155 or B577_RS48855

9. Transketolase, EC 2.2.1.1
   D-Erythrose 4-phosphate + D-xylulose 5-phosphate(2-) <=> D-Fructose 6-phosphate + Glyceraldehyde 3-phosphate  (cytosol)
   Genes: 1218149.3.2366_43.peg or 1218149.3.2367_44.peg or 1218149.3.2503_42.peg or 1218149.3.3021_42.peg

10. D-xylulose-5-phosphate:thiamin diphosphate glycolaldehydetransferase
   H+ + Thiamine diphosphate + D-xylulose 5-phosphate(2-) <=> alpha,beta-Dihydroxyethyl-ThDP + Glyceraldehyde 3-phosphate  (cytosol)
   Genes: WP_000006777.1

11. Transketolase, EC 2.2.1.1
   alpha-D-Ribose 5-phosphate + D-xylulose 5-phosphate(2-) <=> Glyceraldehyde 3-phosphate + Sedoheptulose 7-phosphate  (cytosol)
   Genes: 1218149.3.2366_43.peg or 1218149.3.2367_44.peg or 1218149.3.2503_42.peg or 1218149.3.3021_42.peg

12. ATPSedoheptulose 7-phosphate 1-phosphotransferase, EC 2.7.1.11
   ATP + Sedoheptulose 7-phosphate => ADP + H+ + Sedoheptulose 1,7-bisphosphate  (cytosol)
   Genes: B577_RS34560

13. Phosphogluconate Dehydrogenase, EC 1.1.1.351, 1.1.1.44
   6-Phospho-D-gluconate + NADP+ => CO2 + NADPH + D-ribulose 5-phosphate(2-)  (cytosol)
   Genes: 1218149.3.2100_18.peg

14. Ribulose 5-Phosphate 3-Epimerase, EC 5.1.3.1
   D-ribulose 5-phosphate(2-) <=> D-xylulose 5-phosphate(2-)  (cytosol)
   Genes: (WP_000600616.1 or WP_000816284.1 or B577_RS48040 or B577_RS34475) or (B577_RS48640 or WP_001519907.1)

15. Ribose-5-Phosphate Isomerase, EC 5.3.1.6
   alpha-D-Ribose 5-phosphate <=> D-ribulose 5-phosphate(2-)  (cytosol)

16. Deoxyribokinase, EC 2.7.1.15
   ATP + 2-deoxy-D-ribose => 2-deoxy-D-ribose 5-phosphate(2-) + ADP + H+  (cytosol)
   Genes: B577_RS46560 or B577_RS46100 or WP_001520529.1 or WP_000350272.1 or WP_000844728.1

17. Deoxyribose-Phosphate Aldolase, EC 4.1.2.4
   2-deoxy-D-ribose 5-phosphate(2-) => Acetaldehyde + Glyceraldehyde 3-phosphate  (cytosol)

18. 2-Deoxy-D-Ribose 1-Phosphate 1, 5-Phosphomutase Ec:5.4.2.7
   2-Deoxy-D-ribose 1-phosphate <=> 2-deoxy-D-ribose 5-phosphate(2-)  (cytosol)
   Genes: (B577_RS33570 or WP_000816454.1) or B577_RS32460

19. glucose 6-phosphate dehydrogenase
   D-Glucose 6-phosphate + NADP+ => 6-phospho-D-glucono-1,5-lactone + H+ + NADPH  (cytosol)
   Genes: B577_RS39300 or (WP_000301711.1 or WP_000240837.1)

20. 6-Phosphogluconolactonase, EC 3.1.1.31
   6-phospho-D-glucono-1,5-lactone + H2O => 6-Phospho-D-gluconate + H+  (cytosol)
   Genes: 1218149.3.761_32.peg

21. Glucose dehydrogenase (ubiquinone-8 as acceptor), periplasmatic
   D-glucose [periplasm] + H2O [periplasm] + Ubiquinone-8 [cytosol] => D-gluconate [periplasm] + H+ [periplasm] + Ubiquinol-8 [cytosol]

22. beta-D-Glucose:quinone 1-oxoreductase (menaquinone)
   beta D-glucose + Menaquinone 8 <=> Gluconolactone + Menaquinol 8  (cytosol)
   Genes: 1218149.3.846_17.peg

23. beta-D-Glucose:quinone 1-oxoreductase (ubiquinone), irreversible
   beta D-glucose + Ubiquinone-8 => Gluconolactone + Ubiquinol-8  (cytosol)
   Genes: 1218149.3.846_17.peg

24. ATP:Sedoheptulose 1-Phosphotransferase, EC 2.7.1.3
   Sedoheptulose + ATP <=> Sedoheptulose 1-phosphate + ADP + H+  (cytosol)
   Genes: B577_RS49830

25. L-idonate 5-dehydrogenase, EC 1.1.1.264
   5-Dehydro-D-gluconate + H+ + NADH <=> L-Idonate + NAD+  (cytosol)
   Genes: (WP_000453340.1 or B577_RS33160) or (B577_RS33160 or WP_000453340.1)

26. L-indonate 5-dehydrogenase (NADP), EC 1.1.1.264
   5-Dehydro-D-gluconate + H+ + NADPH => L-Idonate + NADP+  (cytosol)
   Genes: (B577_RS33160 or WP_000453340.1) or (WP_000453340.1 or B577_RS33160)

27. Phosphopentomutase, EC 5.4.2.-, 5.4.2.2, 5.4.2.7
   alpha-D-Ribose 1-phosphate <=> alpha-D-Ribose 5-phosphate  (cytosol)
   Genes: (B577_RS33570 or WP_000816454.1) or B577_RS32460

28. Phosphoribosylpyrophosphate Synthetase, EC 2.7.6.1
   ATP + alpha-D-Ribose 5-phosphate <=> AMP + H+ + 5-Phospho-alpha-D-ribose 1-diphosphate  (cytosol)
   Genes: (WP_001518537.1 or B577_RS49685) or WP_000226838.1

29. Ribokinase, EC 2.7.1.15
   ATP + D-ribose => ADP + H+ + alpha-D-Ribose 5-phosphate  (cytosol)
   Genes: WP_001520529.1 or B577_RS46100 or B577_RS46560 or WP_000844728.1 or WP_000350272.1

30. D-Ribulokinase, EC 2.7.1.47
   ATP + D-ribulose => ADP + H+ + D-ribulose 5-phosphate(2-)  (cytosol)
   Genes: (WP_000951812.1 or B577_RS43475) or (B577_RS48885 or WP_001182156.1)

31. L-ribulokinase (L-ribulose), EC 2.7.1.16
   ATP + L-Ribulose => ADP + H+ + L-Ribulose 5-phosphate  (cytosol)
   Genes: B577_RS43475 or WP_000951812.1

32. Xylulokinase, EC 2.7.1.17
   ATP + D-xylulose => ADP + H+ + D-xylulose 5-phosphate(2-)  (cytosol)
   Genes: B577_RS47205

Subsystem: Pentose phosphate pathway